A KEGG organism pathway
Organism: Segniliparus rotundus (Prokaryotes > Bacteria > Actinomycetota > Segniliparus) (part 2 of 2)
Genes are placed on KEGG's reference pathway by orthology. The organism may not use every step.

Further reactions
  Oxaloacetate <=> Phosphoenolpyruvate. GTP + Oxaloacetate <=> GDP + Phosphoenolpyruvate + CO2 (R00431, EC 4.1.1.32). Catalysed by phosphoenolpyruvate carboxykinase (GTP): Srot_2829.
  Oxaloacetate <=> Phosphoenolpyruvate. ITP + Oxaloacetate <=> IDP + Phosphoenolpyruvate + CO2 (R00726, EC 4.1.1.32). Catalysed by phosphoenolpyruvate carboxykinase (GTP): Srot_2829.
  L-Glutamate <=> L-Glutamine. 2 L-Glutamate + NADP+ <=> L-Glutamine + 2-Oxoglutarate + NADPH + H+ (R00114, EC 1.4.1.13). Catalysed by glutamate synthase (NADPH) large chain: Srot_0384, Srot_2679; glutamate synthase (NADPH) small chain: Srot_0385.
  L-Glutamate <=> 2-Oxoglutarate. L-Glutamate + NAD+ + H2O <=> 2-Oxoglutarate + Ammonia + NADH + H+ (R00243, EC 1.4.1.2). Catalysed by glutamate dehydrogenase: Srot_1885.
  2-Oxoglutarate <=> Succinyl-CoA. 2-Oxoglutarate + CoA + NAD+ <=> Succinyl-CoA + CO2 + NADH + H+ (R08549, EC 1.2.1.105). Catalysed by dihydrolipoyl dehydrogenase: Srot_1984; multifunctional 2-oxoglutarate metabolism enzyme: Srot_0714.
  L-Glutamate <=> 4-Aminobutanoate. L-Glutamate <=> 4-Aminobutanoate + CO2 (R00261, EC 4.1.1.15). Catalysed by glutamate decarboxylase: Srot_0273.
  4-Aminobutanoate <=> Succinate semialdehyde. 4-Aminobutanoate + 2-Oxoglutarate <=> Succinate semialdehyde + L-Glutamate (R01648, EC 2.6.1.19). Catalysed by 4-aminobutyrate aminotransferase / (S)-3-amino-2-methylpropionate transaminase / 5-aminovalerate transaminase: Srot_1335.
  L-Glutamate <=> L-Glutamyl-tRNA(Glu). tRNA(Glu) + L-Glutamate + ATP <=> L-Glutamyl-tRNA(Glu) + Diphosphate + AMP (R05578, EC 6.1.1.17). Catalysed by glutamyl-tRNA synthetase: Srot_0847, Srot_2064.
  L-Glutamyl-tRNA(Glu) <=> (S)-4-Amino-5-oxopentanoate. L-Glutamyl-tRNA(Glu) + NADPH + H+ <=> (S)-4-Amino-5-oxopentanoate + tRNA(Glu) + NADP+ (R04109, EC 1.2.1.70). Catalysed by glutamyl-tRNA reductase: Srot_1642.
  (S)-4-Amino-5-oxopentanoate <=> 5-Aminolevulinate. 5-Aminolevulinate <=> (S)-4-Amino-5-oxopentanoate (R02272, EC 5.4.3.8). Catalysed by glutamate-1-semialdehyde 2,1-aminomutase: Srot_1696.
  5-Aminolevulinate <=> Porphobilinogen. 2 5-Aminolevulinate <=> Porphobilinogen + 2 H2O (R00036, EC 4.2.1.24). Catalysed by porphobilinogen synthase: Srot_1645.
  Porphobilinogen <=> Hydroxymethylbilane. 4 Porphobilinogen + H2O <=> Hydroxymethylbilane + 4 Ammonia (R00084, EC 2.5.1.61). Catalysed by hydroxymethylbilane synthase: Srot_1643.
  Hydroxymethylbilane <=> Uroporphyrinogen III. Hydroxymethylbilane <=> Uroporphyrinogen III + H2O (R03165, EC 4.2.1.75). Catalysed by uroporphyrinogen-III synthase: Srot_0558; uroporphyrinogen III methyltransferase / synthase: Srot_1644.
  Uroporphyrinogen III <=> Precorrin 2. 2 S-Adenosyl-L-methionine + Uroporphyrinogen III <=> 2 S-Adenosyl-L-homocysteine + Precorrin 2 (R03194, EC 2.1.1.107). Catalysed by uroporphyrin-III C-methyltransferase / precorrin-2 dehydrogenase / sirohydrochlorin ferrochelatase: Srot_1863; uroporphyrinogen III methyltransferase / synthase: Srot_1644.
  Precorrin 2 <=> Sirohydrochlorin. Precorrin 2 + NAD+ <=> Sirohydrochlorin + NADH + H+ (R03947, EC 1.3.1.76). Catalysed by uroporphyrin-III C-methyltransferase / precorrin-2 dehydrogenase / sirohydrochlorin ferrochelatase: Srot_1863.
  Isocitrate <=> Glyoxylate. Isocitrate <=> Succinate + Glyoxylate (R00479, EC 4.1.3.1). Catalysed by isocitrate/methylisocitrate lyase: Srot_1911.
  3-Phospho-D-glycerate <=> 3-Phosphonooxypyruvate. 3-Phospho-D-glycerate + NAD+ <=> 3-Phosphonooxypyruvate + NADH + H+ (R01513, EC 1.1.1.95). Catalysed by D-3-phosphoglycerate dehydrogenase / 2-oxoglutarate reductase: Srot_2054.
  D-Fructose 6-phosphate <=> D-Erythrose 4-phosphate. D-Fructose 6-phosphate + Orthophosphate <=> Acetyl phosphate + D-Erythrose 4-phosphate + H2O (R00761, EC 4.1.2.22). Catalysed by xylulose-5-phosphate/fructose-6-phosphate phosphoketolase: Srot_2370.
  D-Fructose 6-phosphate <=> D-Fructose 1,6-bisphosphate. Diphosphate + D-Fructose 6-phosphate <=> Orthophosphate + D-Fructose 1,6-bisphosphate (R00764, EC 2.7.1.90). Catalysed by ATP-dependent phosphofructokinase / diphosphate-dependent phosphofructokinase: Srot_1137.
  D-Ribose 5-phosphate <=> 5-Phospho-alpha-D-ribose 1-diphosphate. ATP + D-Ribose 5-phosphate <=> AMP + 5-Phospho-alpha-D-ribose 1-diphosphate (R01049, EC 2.7.6.1). Catalysed by ribose-phosphate pyrophosphokinase: Srot_2686.
  L-Serine <=> O-Acetyl-L-serine. L-Serine + Acetyl-CoA <=> O-Acetyl-L-serine + CoA (R00586, EC 2.3.1.30). Catalysed by serine O-acetyltransferase: Srot_0301.
  Hydrogen sulfide + O-Acetyl-L-serine <=> Acetate + L-Cysteine. O-Acetyl-L-serine + Hydrogen sulfide <=> L-Cysteine + Acetate (R00897, EC 2.5.1.47). Catalysed by cysteine synthase: Srot_0302, Srot_2440.
  L-Serine <=> 5,10-Methylenetetrahydromethanopterin. L-Serine + 5,6,7,8-Tetrahydromethanopterin <=> 5,10-Methylenetetrahydromethanopterin + Glycine + H2O (R09099, EC 2.1.2.1). Catalysed by glycine hydroxymethyltransferase: Srot_2593.
  2-Phospho-D-glycerate <=> 3-Phospho-D-glycerate (R01518, EC 5.4.2.11). Catalysed by 2,3-bisphosphoglycerate-dependent phosphoglycerate mutase: Srot_1793.
  alpha-D-Glucose 6-phosphate <=> beta-D-Fructose 6-phosphate (R02740, EC 5.3.1.9). Catalysed by glucose-6-phosphate isomerase: Srot_2635.
  Formate <=> CO2. Formate + NAD+ <=> H+ + CO2 + NADH (R00519, EC 1.17.1.9). Catalysed by formate dehydrogenase: Srot_1882.
  L-Aspartate 4-semialdehyde <=> (2S,4S)-4-Hydroxy-2,3,4,5-tetrahydrodipicolinate. L-Aspartate 4-semialdehyde + Pyruvate <=> (2S,4S)-4-Hydroxy-2,3,4,5-tetrahydrodipicolinate + H2O (R10147, EC 4.3.3.7). Catalysed by 4-hydroxy-tetrahydrodipicolinate synthase: Srot_1989.
  3-Hydroxypimeloyl-CoA <=> 3-Oxopimeloyl-CoA. 3-Hydroxypimeloyl-CoA + NAD+ <=> 3-Oxopimeloyl-CoA + NADH + H+ (R05305, EC 1.1.1.35). Catalysed by 3-hydroxyacyl-CoA dehydrogenase / enoyl-CoA hydratase / 3-hydroxybutyryl-CoA epimerase: Srot_2536.
  3-Oxopimeloyl-CoA <=> Glutaryl-CoA. 3-Oxopimeloyl-CoA + CoA <=> Glutaryl-CoA + Acetyl-CoA (R05586, EC 2.3.1.16). Catalysed by acetyl-CoA acyltransferase: Srot_0479.
  Xanthine <=> Urate. Xanthine + NAD+ + H2O <=> Urate + NADH + H+ (R02103, EC 1.17.1.4). Catalysed by xanthine dehydrogenase small subunit: Srot_1541; xanthine dehydrogenase large subunit: Srot_1540.
  5-Hydroxyisourate <=> 5-Hydroxy-2-oxo-4-ureido-2,5-dihydro-1H-imidazole-5-carboxylate. 5-Hydroxyisourate + H2O <=> 5-Hydroxy-2-oxo-4-ureido-2,5-dihydro-1H-imidazole-5-carboxylate (R06601, EC 3.5.2.17). Catalysed by 5-hydroxyisourate hydrolase: Srot_3066.
  5-Hydroxy-2-oxo-4-ureido-2,5-dihydro-1H-imidazole-5-carboxylate <=> (S)-Allantoin. 5-Hydroxy-2-oxo-4-ureido-2,5-dihydro-1H-imidazole-5-carboxylate <=> (S)-Allantoin + CO2 (R06604, EC 4.1.1.97). Catalysed by 2-oxo-4-hydroxy-4-carboxy-5-ureidoimidazoline decarboxylase: Srot_0394, Srot_3065.
  (S)-Allantoin <=> Allantoate. (S)-Allantoin + H2O <=> Allantoate (R02425, EC 3.5.2.5). Catalysed by allantoinase: Srot_2185.
  Allantoate <=> (S)-Ureidoglycolate + Urea. Allantoate + H2O <=> (S)-Ureidoglycolate + Urea (R02422, EC 3.5.3.4). Catalysed by allantoicase: Srot_2184.
  Urea <=> HCO3- + Ammonia. Urea + 2 H2O <=> HCO3- + 2 Ammonia (R13420, EC 3.5.1.5). Catalysed by urease subunit alpha: Srot_1778; urease subunit beta: Srot_1779; urease subunit gamma: Srot_1780.
  Ammonia <=> L-Glutamine. ATP + L-Glutamate + Ammonia <=> ADP + Orthophosphate + L-Glutamine (R00253, EC 6.3.1.2). Catalysed by glutamine synthetase: Srot_0533, Srot_0812, Srot_0813.
  (S)-Allantoin <=> (R)(-)-Allantoin (R03925, EC 5.1.99.3). Catalysed by allantoin racemase: Srot_1538.
  Urate <=> 5-Hydroxyisourate. Urate + NADH + H+ + Oxygen <=> 5-Hydroxyisourate + NAD+ + H2O (R09514, EC 1.14.13.113). Catalysed by FAD-dependent urate hydroxylase: Srot_0187.
  Acrylic acid <=> Acrylamide. Acrylic acid + Ammonia <=> Acrylamide + H2O (R05551, EC 3.5.1.4). Catalysed by amidase: Srot_2723.
  3'-Phosphoadenylyl sulfate <=> Adenylyl sulfate. 3'-Phosphoadenylyl sulfate + H2O <=> Adenylyl sulfate + Orthophosphate (R00508, EC 3.1.3.7). Catalysed by 3'(2'), 5'-bisphosphate nucleotidase: Srot_2637.
  O-Succinyl-L-homoserine + Hydrogen sulfide <=> L-Homocysteine + Succinate (R01288, EC 2.5.1.48, 2.5.1.-). Catalysed by cystathionine gamma-synthase: Srot_1979; O-succinylhomoserine sulfhydrylase: Srot_1632.
  Hydrogen sulfide <=> Polysulfide. n Hydrogen sulfide + n Quinone <=> Polysulfide + n Hydroquinone (R10152, EC 1.8.5.4). Catalysed by sulfide:quinone oxidoreductase: Srot_0293.
  Thiosulfate <=> Sulfite. Thiosulfate + Cyanide ion <=> Sulfite + Thiocyanate (R01931, EC 2.8.1.1). Catalysed by thiosulfate/3-mercaptopyruvate sulfurtransferase: Srot_0520, Srot_3052.
  D-Glucose 1-phosphate <=> UDP-glucose. UTP + D-Glucose 1-phosphate <=> Diphosphate + UDP-glucose (R00289, EC 2.7.7.9). Catalysed by UTP--glucose-1-phosphate uridylyltransferase: Srot_0508.
  UDP-glucose <=> UDP-glucuronate. UDP-glucose + H2O + 2 NAD+ <=> UDP-glucuronate + 2 NADH + 2 H+ (R00286, EC 1.1.1.22). Catalysed by UDPglucose 6-dehydrogenase: Srot_1228.
  O-Phospho-L-serine <=> L-Serine. O-Phospho-L-serine + H2O <=> L-Serine + Orthophosphate (R00582, EC 3.1.3.3). Catalysed by phosphoserine phosphatase: Srot_1367.
  Ethanol <=> Acetaldehyde. Ethanol + NADP+ <=> Acetaldehyde + NADPH + H+ (R00746, EC 1.1.1.2). Catalysed by alcohol dehydrogenase (NADP+): Srot_1491, Srot_1835.
  D-Fructose 1-phosphate <=> Glycerone phosphate. D-Fructose 1-phosphate <=> Glycerone phosphate + D-Glyceraldehyde (R02568, EC 4.1.2.13). Catalysed by fructose-bisphosphate aldolase, class II: Srot_1615.
  alpha-D-Glucose <=> beta-D-Glucose (R01602, EC 5.1.3.3). Catalysed by aldose 1-epimerase: Srot_1442.
  beta-D-Glucose <=> beta-D-Glucose 6-phosphate. Polyphosphate + beta-D-Glucose <=> Polyphosphate + beta-D-Glucose 6-phosphate (R02187, EC 2.7.1.63). Catalysed by polyphosphate glucokinase: Srot_0962.
  alpha-D-Glucose <=> alpha-D-Glucose 6-phosphate. Polyphosphate + alpha-D-Glucose <=> Polyphosphate + alpha-D-Glucose 6-phosphate (R02189, EC 2.7.1.63). Catalysed by polyphosphate glucokinase: Srot_0962.
  Cholesterol <=> Cholest-4-en-3-one. Cholesterol + Oxygen <=> Cholest-4-en-3-one + Hydrogen peroxide (R01459, EC 1.1.3.6). Catalysed by cholesterol oxidase: Srot_2942.
  Pyridoxamine <=> Pyridoxal. Pyridoxamine + H2O + Oxygen <=> Pyridoxal + Ammonia + Hydrogen peroxide (R01710, EC 1.4.3.5). Catalysed by pyridoxamine 5'-phosphate oxidase: Srot_0181.
  Pyridoxine <=> Pyridoxal. Pyridoxine + Oxygen <=> Pyridoxal + Hydrogen peroxide (R01711, EC 1.4.3.5). Catalysed by pyridoxamine 5'-phosphate oxidase: Srot_0181.
  L-Homoserine <=> O-Phospho-L-homoserine. ATP + L-Homoserine <=> ADP + O-Phospho-L-homoserine (R01771, EC 2.7.1.39). Catalysed by homoserine kinase: Srot_0684.
  O-Phospho-L-homoserine <=> L-Threonine. O-Phospho-L-homoserine + H2O <=> L-Threonine + Orthophosphate (R01466, EC 4.2.3.1). Catalysed by threonine synthase: Srot_0683.
  L-Homoserine <=> L-Aspartate 4-semialdehyde. L-Homoserine + NAD+ <=> L-Aspartate 4-semialdehyde + NADH + H+ (R01773, EC 1.1.1.3). Catalysed by homoserine dehydrogenase: Srot_0682.
  L-Homoserine <=> L-Aspartate 4-semialdehyde. L-Homoserine + NADP+ <=> L-Aspartate 4-semialdehyde + NADPH + H+ (R01775, EC 1.1.1.3). Catalysed by homoserine dehydrogenase: Srot_0682.
  L-Homoserine <=> O-Succinyl-L-homoserine. Succinyl-CoA + L-Homoserine <=> CoA + O-Succinyl-L-homoserine (R01777, EC 2.3.1.46). Catalysed by homoserine O-acetyltransferase/O-succinyltransferase: Srot_1888.
  Androsta-1,4-diene-3,17-dione <=> 9alpha-Hydroxyandrosta-1,4-diene-3,17-dione. Androsta-1,4-diene-3,17-dione + 2 Reduced ferredoxin + 2 H+ + Oxygen <=> 9alpha-Hydroxyandrosta-1,4-diene-3,17-dione + 2 Oxidized ferredoxin + H2O (R09860, EC 1.14.15.30). Catalysed by 3-ketosteroid 9alpha-monooxygenase subunit B: Srot_0411.
  3-Hydroxy-9,10-secoandrosta-1,3,5(10)-triene-9,17-dione <=> 3,4-Dihydroxy-9,10-secoandrosta-1,3,5(10)-triene-9,17-dione. 3-Hydroxy-9,10-secoandrosta-1,3,5(10)-triene-9,17-dione + Reduced FMN + Oxygen <=> 3,4-Dihydroxy-9,10-secoandrosta-1,3,5(10)-triene-9,17-dione + FMN + H2O (R09819, EC 1.14.14.12). Catalysed by 3-hydroxy-9,10-secoandrosta-1,3,5(10)-triene-9,17-dione monooxygenase: Srot_0299.
  N-Succinyl-LL-2,6-diaminoheptanedioate <=> LL-2,6-Diaminoheptanedioate. N-Succinyl-LL-2,6-diaminoheptanedioate + H2O <=> Succinate + LL-2,6-Diaminoheptanedioate (R02734, EC 3.5.1.18). Catalysed by succinyl-diaminopimelate desuccinylase: Srot_1587.
  LL-2,6-Diaminoheptanedioate <=> meso-2,6-Diaminoheptanedioate (R02735, EC 5.1.1.7). Catalysed by diaminopimelate epimerase: Srot_0947.
  meso-2,6-Diaminoheptanedioate <=> L-Lysine. meso-2,6-Diaminoheptanedioate <=> L-Lysine + CO2 (R00451, EC 4.1.1.20). Catalysed by diaminopimelate decarboxylase: Srot_0681, Srot_0776, Srot_1256, Srot_2443.
  2-Carboxy-2,5-dihydro-5-oxofuran-2-acetate <=> 2-Oxo-2,3-dihydrofuran-5-acetate. 2-Carboxy-2,5-dihydro-5-oxofuran-2-acetate <=> 2-Oxo-2,3-dihydrofuran-5-acetate + CO2 (R03470, EC 4.1.1.44). Catalysed by 4-carboxymuconolactone decarboxylase: Srot_2457.
  D-Allose 6-phosphate <=> D-Allulose 6-phosphate (R09030, EC 5.3.1.6). Catalysed by ribose 5-phosphate isomerase B: Srot_1899.
  7-Methyl-3-oxo-6-octenoyl-CoA <=> 5-Methylhex-4-enoyl-CoA + Acetyl-CoA. 7-Methyl-3-oxo-6-octenoyl-CoA + CoA <=> 5-Methylhex-4-enoyl-CoA + Acetyl-CoA (R08091, EC 2.3.1.16). Catalysed by acetyl-CoA acyltransferase: Srot_0479.
  (2E)-5-Methylhexa-2,4-dienoyl-CoA <=> 3-Hydroxy-5-methylhex-4-enoyl-CoA. (2E)-5-Methylhexa-2,4-dienoyl-CoA + H2O <=> 3-Hydroxy-5-methylhex-4-enoyl-CoA (R08093, EC 4.2.1.17). Catalysed by enoyl-CoA hydratase: Srot_1373; 3-hydroxyacyl-CoA dehydrogenase / enoyl-CoA hydratase / 3-hydroxybutyryl-CoA epimerase: Srot_2536.
  3-Hydroxy-5-methylhex-4-enoyl-CoA <=> 5-Methyl-3-oxo-4-hexenoyl-CoA. 3-Hydroxy-5-methylhex-4-enoyl-CoA + NAD+ <=> 5-Methyl-3-oxo-4-hexenoyl-CoA + NADH + H+ (R08094, EC 1.1.1.35). Catalysed by 3-hydroxyacyl-CoA dehydrogenase / enoyl-CoA hydratase / 3-hydroxybutyryl-CoA epimerase: Srot_2536.
  5-Methyl-3-oxo-4-hexenoyl-CoA <=> 3-Methylcrotonyl-CoA. 5-Methyl-3-oxo-4-hexenoyl-CoA + CoA <=> 3-Methylcrotonyl-CoA + Acetyl-CoA (R08095, EC 2.3.1.16). Catalysed by acetyl-CoA acyltransferase: Srot_0479.
  O-Phospho-L-serine <=> 3-Phosphonooxypyruvate. O-Phospho-L-serine + 2-Oxoglutarate <=> 3-Phosphonooxypyruvate + L-Glutamate (R04173, EC 2.6.1.52). Catalysed by phosphoserine aminotransferase: Srot_0180.
  2,3,4,5-Tetrahydrodipicolinate <=> (2S,4S)-4-Hydroxy-2,3,4,5-tetrahydrodipicolinate. 2,3,4,5-Tetrahydrodipicolinate + NAD+ + H2O <=> (2S,4S)-4-Hydroxy-2,3,4,5-tetrahydrodipicolinate + NADH + H+ (R04198, EC 1.17.1.8). Catalysed by 4-hydroxy-tetrahydrodipicolinate reductase: Srot_1995.
  2,3,4,5-Tetrahydrodipicolinate <=> (2S,4S)-4-Hydroxy-2,3,4,5-tetrahydrodipicolinate. 2,3,4,5-Tetrahydrodipicolinate + NADP+ + H2O <=> (2S,4S)-4-Hydroxy-2,3,4,5-tetrahydrodipicolinate + NADPH + H+ (R04199, EC 1.17.1.8). Catalysed by 4-hydroxy-tetrahydrodipicolinate reductase: Srot_1995.
  Protoanemonin <=> cis-Acetylacrylate. Protoanemonin + H2O <=> cis-Acetylacrylate (R05510, EC 3.1.1.45). Catalysed by carboxymethylenebutenolidase: Srot_1013.
  2,3,4,5-Tetrahydrodipicolinate <=> N-Succinyl-2-L-amino-6-oxoheptanedioate. Succinyl-CoA + 2,3,4,5-Tetrahydrodipicolinate + H2O <=> CoA + N-Succinyl-2-L-amino-6-oxoheptanedioate (R04365, EC 2.3.1.117). Catalysed by 2,3,4,5-tetrahydropyridine-2,6-dicarboxylate N-succinyltransferase: Srot_1586.
  N-Succinyl-LL-2,6-diaminoheptanedioate <=> N-Succinyl-2-L-amino-6-oxoheptanedioate. N-Succinyl-LL-2,6-diaminoheptanedioate + 2-Oxoglutarate <=> N-Succinyl-2-L-amino-6-oxoheptanedioate + L-Glutamate (R04475, EC 2.6.1.17). Catalysed by acetylornithine/N-succinyldiaminopimelate aminotransferase: Srot_0982; N-succinyldiaminopimelate aminotransferase: Srot_2876.
  cis-4-Carboxymethylenebut-2-en-4-olide <=> 2-Maleylacetate. cis-4-Carboxymethylenebut-2-en-4-olide + H2O <=> 2-Maleylacetate (R03893, EC 3.1.1.45). Catalysed by carboxymethylenebutenolidase: Srot_1013.
  Chloroacetaldehyde <=> Chloroacetic acid. Chloroacetaldehyde + NAD+ + H2O <=> Chloroacetic acid + NADH + H+ (R05286, EC 1.2.1.3). Catalysed by aldehyde dehydrogenase (NAD+): Srot_1892.
  trans-3-Chloroallyl aldehyde <=> trans-3-Chloroacrylic acid. trans-3-Chloroallyl aldehyde + H2O <=> trans-3-Chloroacrylic acid + 2 H+ (R05237, EC 1.2.1.3). Catalysed by aldehyde dehydrogenase (NAD+): Srot_1892.
  cis-3-Chloroallyl aldehyde <=> cis-3-Chloroacrylic acid. cis-3-Chloroallyl aldehyde + H2O <=> cis-3-Chloroacrylic acid + 2 H+ (R05238, EC 1.2.1.3). Catalysed by aldehyde dehydrogenase (NAD+): Srot_1892.
  2,4-Dichlorophenol <=> 3,5-Dichlorocatechol. 2,4-Dichlorophenol + Oxygen + NADPH + H+ <=> 3,5-Dichlorocatechol + NADP+ + H2O (R03997, EC 1.14.13.20). Catalysed by 2,4-dichlorophenol 6-monooxygenase: Srot_2422.
  Benzoylacetyl-CoA <=> Benzoyl-CoA. Benzoylacetyl-CoA + CoA <=> Benzoyl-CoA + Acetyl-CoA (R05506, EC 2.3.1.16). Catalysed by acetyl-CoA acyltransferase: Srot_0479.
  3-(3-Hydroxyphenyl)propanoic acid <=> 3-(2,3-Dihydroxyphenyl)propanoate. 3-(3-Hydroxyphenyl)propanoic acid + Oxygen + NADH + H+ <=> 3-(2,3-Dihydroxyphenyl)propanoate + H2O + NAD+ (R06786, EC 1.14.13.127). Catalysed by 3-(3-hydroxy-phenyl)propionate hydroxylase: Srot_1726.
  4-Chlorophenol <=> 4-Chlorocatechol. 4-Chlorophenol + Oxygen + NADPH + H+ <=> 4-Chlorocatechol + NADP+ + H2O (R05441, EC 1.14.13.20). Catalysed by 2,4-dichlorophenol 6-monooxygenase: Srot_2422.
  cis-2-Chloro-4-carboxymethylenebut-2-en-1,4-olide <=> 2-Chloromaleylacetate. cis-2-Chloro-4-carboxymethylenebut-2-en-1,4-olide + H2O <=> 2-Chloromaleylacetate (R05511, EC 3.1.1.45). Catalysed by carboxymethylenebutenolidase: Srot_1013.
  trans-4-Carboxymethylenebut-2-en-4-olide <=> 2-Maleylacetate. trans-4-Carboxymethylenebut-2-en-4-olide + H2O <=> 2-Maleylacetate (R06838, EC 3.1.1.45). Catalysed by carboxymethylenebutenolidase: Srot_1013.
  Urea-1-carboxylate <=> CO2. Urea-1-carboxylate + H2O <=> 2 CO2 + 2 Ammonia (R00005, EC 3.5.1.54). Catalysed by allophanate hydrolase: Srot_2307.
  2,5-Dichloro-carboxymethylenebut-2-en-4-olide <=> 2,5-Dichloro-4-oxohex-2-enedioate. 2,5-Dichloro-carboxymethylenebut-2-en-4-olide + H2O <=> 2,5-Dichloro-4-oxohex-2-enedioate (R06835, EC 3.1.1.45). Catalysed by carboxymethylenebutenolidase: Srot_1013.
  2-Phenylacetamide <=> Phenylacetic acid. 2-Phenylacetamide + H2O <=> Phenylacetic acid + Ammonia (R02540, EC 3.5.1.4). Catalysed by amidase: Srot_2723.
  Thiobenzamide <=> Thiobenzamide S-oxide. Thiobenzamide + Oxygen + NADPH + H+ <=> Thiobenzamide S-oxide + NADP+ + H2O (R07836, EC 1.14.13.-). Catalysed by monooxygenase: Srot_0779.
  Thiobenzamide S-oxide <=> Thiobenzamide S,S-dioxide. Thiobenzamide S-oxide + NADPH + H+ + Oxygen <=> Thiobenzamide S,S-dioxide + NADP+ + H2O (R07837, EC 1.14.13.-). Catalysed by monooxygenase: Srot_0779.
  Benzamide <=> Benzoate. Benzamide + H2O <=> Benzoate + Ammonia (R05590, EC 3.5.1.4). Catalysed by amidase: Srot_2723.
  5-Fluoromuconolactone <=> 2-Maleylacetate. 5-Fluoromuconolactone + H2O <=> 2-Maleylacetate + Hydrofluoric acid (R08120, EC 3.1.1.45). Catalysed by carboxymethylenebutenolidase: Srot_1013.
  4-Fluoromuconolactone <=> 2-Maleylacetate. 4-Fluoromuconolactone + H2O <=> 2-Maleylacetate + Hydrofluoric acid (R08121, EC 3.1.1.45). Catalysed by carboxymethylenebutenolidase: Srot_1013.
  2,3,5-Trichlorodienelactone <=> 2,3,5-Trichloromaleylacetate. 2,3,5-Trichlorodienelactone + H2O <=> 2,3,5-Trichloromaleylacetate (R09136, EC 3.1.1.45). Catalysed by carboxymethylenebutenolidase: Srot_1013.
  3-Chloro-2-methyldienelactone <=> 3-Chloro-2-methylmaleylacetate. 3-Chloro-2-methyldienelactone + H2O <=> 3-Chloro-2-methylmaleylacetate (R09220, EC 3.1.1.45). Catalysed by carboxymethylenebutenolidase: Srot_1013.
  2-Chloro-5-methyl-cis-dienelactone <=> 2-Chloro-5-methylmaleylacetate. 2-Chloro-5-methyl-cis-dienelactone + H2O <=> 2-Chloro-5-methylmaleylacetate (R09222, EC 3.1.1.45). Catalysed by carboxymethylenebutenolidase: Srot_1013.
  Methanesulfonic acid <=> Sulfite. Methanesulfonic acid + Reduced FMN + Oxygen <=> FMN + Sulfite + H2O + Formaldehyde (R10206, EC 1.14.14.34, 1.14.14.5). Catalysed by alkanesulfonate monooxygenase: Srot_1508.
  3,24-Dioxocholest-4-en-26-oyl-CoA <=> 3-Oxochol-4-en-24-oyl-CoA. 3,24-Dioxocholest-4-en-26-oyl-CoA + CoA <=> 3-Oxochol-4-en-24-oyl-CoA + Propanoyl-CoA (R13467, EC 2.3.1.16). Catalysed by acetyl-CoA acyltransferase: Srot_0479.
  3,22-Dioxochol-4-en-24-oyl-CoA <=> 3-Oxopregnene-20-carboxyl-CoA. 3,22-Dioxochol-4-en-24-oyl-CoA + CoA <=> 3-Oxopregnene-20-carboxyl-CoA + Acetyl-CoA (R13471, EC 2.3.1.16). Catalysed by acetyl-CoA acyltransferase: Srot_0479.
  3-[(3aS,4S,5R,7aS)-5-Hydroxy-7a-methyl-1-oxooctahydro-1H-inden-4-yl]-3-oxopropanoyl-CoA <=> (3aS,4S,5R,7aS)-5-Hydroxy-7a-methyl-1-oxooctahydro-1H-indene-4-carboxyl-CoA + Acetyl-CoA. 3-[(3aS,4S,5R,7aS)-5-Hydroxy-7a-methyl-1-oxooctahydro-1H-inden-4-yl]-3-oxopropanoyl-CoA + CoA <=> (3aS,4S,5R,7aS)-5-Hydroxy-7a-methyl-1-oxooctahydro-1H-indene-4-carboxyl-CoA + Acetyl-CoA (R13479, EC 2.3.1.16). Catalysed by acetyl-CoA acyltransferase: Srot_0479.
  9-Carboxy-6-methyl-3,7-dioxononanoyl-CoA <=> 7-Carboxy-4-methyl-5-oxoheptanoyl-CoA. 9-Carboxy-6-methyl-3,7-dioxononanoyl-CoA + CoA <=> 7-Carboxy-4-methyl-5-oxoheptanoyl-CoA + Acetyl-CoA (R13483, EC 2.3.1.16). Catalysed by acetyl-CoA acyltransferase: Srot_0479.
  Guanidine <=> Carboxyguanidine. ATP + Guanidine + HCO3- <=> ADP + Orthophosphate + Carboxyguanidine (R13626, EC 6.3.4.26). Catalysed by urea/guanidine carboxylase: Srot_2308.
  Carboxyguanidine <=> Urea-1-carboxylate. Carboxyguanidine + H2O <=> Urea-1-carboxylate + Ammonia (R13628, EC 3.5.1.140). Catalysed by carboxyguanidine deiminase: Srot_2310; carboxyguanidine deiminase: Srot_2309.

Other genes on the map
  Srot_0671: L-carnitine dehydratase/bile acid-inducible protein F [K01796; EC 5.1.99.4]

This pathway is Microbial metabolism in diverse environments - Segniliparus rotundus.
KEGG pathway srt01120

Modules complete in this genome
  Pentose phosphate pathway (Pentose phosphate cycle) (M00004)
  Pentose phosphate pathway, oxidative phase, glucose-6P => ribulose-5P (M00006)
  Pentose phosphate pathway, non-oxidative phase, fructose-6P => ribose-5P (M00007)
  Assimilatory sulfate reduction, sulfate => H2S (M00176)
  CAM (Crassulacean acid metabolism), dark (M00168)
  Methylcitrate cycle (M00982)
